N-glycan degradation in Salmonella enterica subsp enterica serovar Enteritidis str 20037
Subsystem of AGORA2 Salmonella enterica subsp enterica serovar Enteritidis str 20037, a genome-scale metabolic model of Salmonella enterica subsp enterica serovar Enteritidis str 20037, version 2.01. It holds 7 reactions and 8 genes.

- alpha-L-Fucoside + H2O <-> L-fucose + alcohol in the cytosol. alpha-L-fucoside fucohydrolase, encoded by WP_000024767.1.
- CMP-N-acetyl-beta-neuraminate(2-) + alpha-N-acetylneuraminosyl-(2->3)-beta-D-galactosyl-(1->4)-beta-D-glucosylceramide(1-) <-> CMP + GD3 + H+ in the cytosol. CMP-N-acetylneuraminate:alpha-N-acetylneuraminyl-2,3-beta-D-galactoside alpha-2,8-N-acetylneuraminyltransferase, encoded by WP_000348077.1 or SE20037_RS43655.
- alpha-N-Acetylneuraminyl-2,3-beta-D-galactosyl-R + CMP-N-acetyl-beta-neuraminate(2-) <-> alpha-N-Acetylneuraminyl-2,8-alpha-N-acetylneuraminyl-2,3-beta-D- galactosyl-R + CMP + H+ in the cytosol. CMP-N-acetylneuraminate:alpha-N-acetylneuraminyl-2,3-beta-D-galactoside alpha-2,8-N-acetylneuraminyltransferase, encoded by WP_000348077.1 or SE20037_RS43655.
- N-acetylneuraminate + GT1b <-> GQ1 + H2O in the cytosol. Acylneuraminyl hydrolase, encoded by WP_000871548.1 or SE20037_RS43375.
- N-acetylneuraminate + D-galactosyl-N-acylsphingosine + H+ <-> N-Acetylneuraminyl-Galactosylceramide + H2O in the cytosol. Acylneuraminyl hydrolase, encoded by SE20037_RS43375 or WP_000871548.1.
- Dolichyl phosphate D-mannose, human liver homolog + 10 H2O <-> dolichyl phosphate(2-) + 10 H+ + 10 D-Mannose in the cytosol. Dolichyl-beta-D-mannosyl-phosphate dolichylphosphohydrolase, encoded by WP_000595624.1.
- D-Galactosyl-1,4-beta-D-glucosyl-R + UDP-D-galactose(2-) <-> D-Galactosyl-1,3-beta-D-galactosyl-1,4-beta-D-glucosyl-R + H+ + UDP in the cytosol. UDP-alpha-D-galactose:D-galactosyl-(1->4)-beta-D-glucosyl-R 3-beta-galactosyltransferase, encoded by SE20037_RS36000 or WP_000741216.1.